# Cardiolipin Biosynthesis CL(10:0/10:0/i-17:0/19:0) (SMP0175797, PW177489)

Organism: Homo sapiens
Category: Metabolic

## Description
Cardiolipin (CL) is an important component of the inner mitochondrial membrane where it constitutes about 20% of the total lipid composition. It is essential for the optimal function of numerous enzymes that are involved in mitochondrial energy metabolism (Wikipedia). Cardiolipin biosynthesis occurs mainly in the mitochondria, but there also exists an alternative synthesis route for CDP-diacylglycerol that takes place in the endoplasmic reticulum. This second route may supplement this pathway. All membrane-localized enzymes are coloured dark green in the image. First, dihydroxyacetone phosphate (or glycerone phosphate) from glycolysis is used by the cytosolic enzyme glycerol-3-phosphate dehydrogenase [NAD(+)] to synthesize sn-glycerol 3-phosphate. Second, the mitochondrial outer membrane enzyme glycerol-3-phosphate acyltransferase esterifies an acyl-group to the sn-1 position of sn-glycerol 3-phosphate to form 1-acyl-sn-glycerol 3-phosphate (lysophosphatidic acid or LPA). Third, the enzyme 1-acyl-sn-glycerol-3-phosphate acyltransferase converts LPA into phosphatidic acid (PA or 1,2-diacyl-sn-glycerol 3-phosphate) by esterifying an acyl-group to the sn-2 position of the glycerol backbone. PA is then transferred to the inner mitochondrial membrane to continue cardiolipin synthesis. Fourth, magnesium-dependent phosphatidate cytidylyltransferase catalyzes the conversion of PA into CDP-diacylglycerol. Fifth, CDP-diacylglycerol--glycerol-3-phosphate 3-phosphatidyltransferase synthesizes phosphatidylglycerophosphate (PGP). Sixth, phosphatidylglycerophosphatase and protein-tyrosine phosphatase dephosphorylates PGP to form phosphatidylglycerol (PG). Last, cardiolipin synthase catalyzes the synthesis of cardiolipin by transferring a phosphatidyl group from a second CDP-diacylglycerol to PG. It requires a divalent metal cation cofactor.

## References
PMID 16678169, PMID 21173190, PMID 22409430, PMID 18238778, PMID 16460752, PMID 24549054, PMID 7772607, PMID 14702039, PMID 17974005